One subsystem of 525284.18 (emmamglass/bacterialvaginosis_interactions), a genome-scale metabolic model of Gardnerella vaginalis ATCC 14019: 15 reactions and 18 genes.
The model file names no subsystems; reactions are grouped by the subsystem or pathway that their identifiers have in BiGG, VMH, KEGG or MetaCyc, so a group may be only a fragment of its pathway.
The model names genes by KEGG entries, such as gvg:HMPREF0421_20527. These are probably homologs, not this organism's own genes.

1. 3-Mercaptolactate:NAD+ oxidoreductase, EC 1.1.1.27
   3-Mercaptolactate + NAD <-> Mercaptopyruvate + NADH + H+  (cytosol)
   Genes: gvg:HMPREF0421_20527 or gvg:HMPREF0421_20719

2. CGT, EC 2.6.1.1, 2.6.1.3
   L-Glutamate + Mercaptopyruvate <-> 2-Oxoglutarate + L-Cysteine  (cytosol)
   Genes: gvg:HMPREF0421_20325

3. L-Cysteate:2-oxoglutarate aminotransferase, EC 2.6.1.1
   L-Cysteate + 2-Oxoglutarate <-> 3-Sulfopyruvate + L-Glutamate  (cytosol)
   Genes: gvg:HMPREF0421_20325

4. 3-Sulfino-L-Alanine:2-Oxoglutarate Aminotransferase, EC 2.6.1.1
   3-Sulfinoalanine + 2-Oxoglutarate <-> 3-Sulfinopyruvate + L-Glutamate  (cytosol)
   Genes: gvg:HMPREF0421_20325

5. Serine Acetyltransferase, EC 2.3.1.30
   Acetyl-CoA + L-Serine <-> CoA + O-Acetyl-L-serine  (cytosol)
   Genes: gvg:HMPREF0421_21032 or mpl:Mpal_1220

6. Cysteine Synthase, EC 2.5.1.47, 2.5.1.65
   H2S + O-Acetyl-L-serine -> Acetate + L-Cysteine  (cytosol)
   Genes: gvg:HMPREF0421_21031 or pfla:Pflav_073950

7. L-Serine hydro-lyase (deaminating), EC 4.3.1.17
   L-Serine <-> Dehydroalanine + H2O  (cytosol)
   Genes: gvg:HMPREF0421_20456

8. 5'-methylthioadenosine nucleosidase, EC 3.2.2.16, 3.2.2.9
   H2O + 5-Methylthioadenosine <-> 5-Methylthio-D-ribose + Adenine  (cytosol)
   Genes: gvg:HMPREF0421_20379 or gvg:HMPREF0421_20349

9. S-Adenosyl-L-homocysteine homocysteinylribohydrolase, EC 3.2.2.9
   H2O + S-Adenosyl-homocysteine <-> S-Ribosylhomocysteine + Adenine  (cytosol)
   Genes: gvg:HMPREF0421_20379 or gvg:HMPREF0421_20349

10. S-(5-deoxy-D-ribos-5-yl)-L-homocysteine homocysteine-lyase[(4S)-4,5-dihydroxypentan-2,3-dione-forming], EC 4.4.1.21
   S-Ribosylhomocysteine -> N-(3-Oxododecanoyl)homoserine lactone + Homocysteine  (cytosol)
   Genes: gvg:HMPREF0421_20913

11. ADENOSYLHOMOCYSTEINASE-RXN, EC 3.3.1.1
   H2O + S-Adenosyl-homocysteine <-> Homocysteine + Adenosine  (cytosol)
   Genes: gvg:HMPREF0421_20382

12. 5-Methyltetrahydrofolate:L-homocysteine S-methyltransferase, EC 2.1.1.13
   Homocysteine + 5-Methyltetrahydrofolate <-> L-Methionine + Tetrahydrofolate  (cytosol)
   Genes: daa:AKL17_2636

13. Methionine Adenosyltransferase, EC 2.5.1.6
   H2O + ATP + L-Methionine -> Phosphate + PPi + S-Adenosyl-L-methionine + H+  (cytosol)
   Genes: gvg:HMPREF0421_20762

14. DNA (cytosine-5-)-methyltransferase, EC 2.1.1.37
   S-Adenosyl-L-methionine + DNA cytosine <-> S-Adenosyl-homocysteine + DNA 5-methylcytosine + H+  (cytosol)
   Genes: gvg:HMPREF0421_21313 or ank:AnaeK_3948

15. 5-Methyltetrahydropteroyltriglutamate---Homocysteine S-Methyltransferase, EC 2.1.1.14
   Homocysteine + 5-Methyltetrahydropteroyltri-L-glutamate -> L-Methionine + Tetrahydropteroyltri-L-glutamate  (cytosol)
   Genes: gvh:HMPREF9231_0819 or gvg:HMPREF0421_20744

Subsystem: Cysteine and methionine metabolism